Path2Models BMID000000140907: Biotin metabolism
Organism: Pedobacter heparinus (strain ATCC 13125 / DSM 2366 / NCIB 9290)
16 reactions and 17 genes.
The model assigns no subsystems; reactions are grouped by the KEGG pathway of their KEGG reaction, so a group may be only a fragment of its pathway. Arrows are two-way because the pipeline did not curate directions.

reaction | equation | compartment | EC | gene rule | PMID
Biotinyl-5'-AMP:apo-[carboxylase] ligase (AMP-forming) | H(+) + AMP + Holo-[carboxylase] ⇌ biotinyl-5'-AMP + Apo-[carboxylase] | intracellular | 6.3.4.10, 6.3.4.11, 6.3.4.15, 6.3.4.9 | Phep_0032 | -
biotin:CoA ligase (AMP-forming) | H(+) + ATP + biotin ⇌ diphosphate(3-) + biotinyl-5'-AMP | intracellular | 6.2.1.11, 6.3.4.10, 6.3.4.11, 6.3.4.15, 6.3.4.9 | Phep_0032 | -
6-Carboxyhyxanoate:CoA ligase (AMP-forming) | diphosphate(3-) + AMP + pimeloyl-CoA(5-) ⇌ CoA + pimelate(2-) + ATP | intracellular | 6.2.1.14 | MetaCyc_GHL9_1932_MONOMER | -
dethiobiotin:sulfur sulfurtransferase | 2 H(+) + dethiobiotin(1-) + 2 S-adenosyl-L-methionine + 2 e(-) + a sulfur acceptor ⇌ biotin + 2 5'-deoxyadenosine + 2 L-methionine zwitterion | intracellular | 2.8.1.6 | Phep_2168 | -
7,8-Diaminononanoate:carbon-dioxide cyclo-ligase | 3 H(+) + dethiobiotin(1-) + ADP + phosphate ⇌ 7,8-diaminononanoate cation + CO(2) + ATP | intracellular | 6.3.3.3 | Phep_1910 or MetaCyc_GHL9_1931_MONOMER | -
6-Carboxyhexanoyl-CoA:L-alanine C-carboxyhexanoyltransferase (decarboxylating) | H(+) + L-alanine zwitterion + pimeloyl-CoA(5-) ⇌ 8-amino-7-oxononanoic acid zwitterion + CoA + CO(2) | intracellular | 2.3.1.47 | Phep_1911 or MetaCyc_GHL9_1932_MONOMER or MetaCyc_GHL9_3357_MONOMER | -
S-Adenosyl-L-methionine:8-amino-7-oxononanoate aminotransferase | 8-amino-7-oxononanoic acid zwitterion + S-adenosyl-L-methionine ⇌ 7,8-diaminononanoate cation + S-adenosyl-4-methylthio-2-oxobutanoate | intracellular | 2.6.1.62 | Phep_2566 or MetaCyc_GHL9_2590_MONOMER | -
RXN-11484.c | 8-amino-7-oxononanoic acid zwitterion + CO(2) + holo-[acyl-carrier protein] ⇌ Pimelyl-[acyl-carrier protein] + L-alanine zwitterion | intracellular | 2.3.1.47 | Phep_1911 | -
glutaryl-[acp]-methyl-ester:malonyl-[acyl-carrier protein] C-acyltransferase (decarboxylating) | CO(2) + holo-[acyl-carrier protein] + 3-Ketopimeloyl-[acp] methyl ester ⇌ carboxyacetyl-[acyl-carrier protein] + Glutaryl-[acp] methyl ester | intracellular | 2.3.1.179, 2.3.1.41 | Phep_4193 | -
glutaryl-[acp]-methyl-ester:NADP+ oxidoreductase | H(+) + NADPH + Enoylglutaryl-[acp] methyl ester ⇌ NADP(+) + Glutaryl-[acp] methyl ester | intracellular | 1.3.1.10 | Phep_1138 | -
3-hydroxyglutaryl-[acp]-methyl-ester:NADP+ oxidoreductase | H(+) + NADPH + 3-Ketoglutaryl-[acp] methyl ester ⇌ NADP(+) + 3-Hydroxyglutaryl-[acp] methyl ester | intracellular | 1.1.1.100 | Phep_0695 or Phep_2313 or Phep_2740 or Phep_4015 or Phep_4049 | -
3-hydroxyglutaryl-[acp]-methyl-ester hydro-lyase | H2O + Enoylglutaryl-[acp] methyl ester ⇌ 3-Hydroxyglutaryl-[acp] methyl ester | intracellular | 4.2.1.59 | Phep_1641 | -
3-hydroxypimeloyl-[acp]-methyl-ester:NADP+ oxidoreductase | H(+) + NADPH + 3-Ketopimeloyl-[acp] methyl ester ⇌ NADP(+) + 3-Hydroxypimeloyl-[acp] methyl ester | intracellular | 1.1.1.100 | Phep_0695 or Phep_2313 or Phep_2740 or Phep_4015 or Phep_4049 | -
3-hydroxypimeloyl-[acp]-methyl-ester hydro-lyase | H2O + Enoylpimeloyl-[acp] methyl ester ⇌ 3-Hydroxypimeloyl-[acp] methyl ester | intracellular | 4.2.1.59 | Phep_1641 | -
pimelyl-[acyl-carrier protein]-methyl-ester:NADP+ oxidoreductase | H(+) + NADPH + Enoylpimeloyl-[acp] methyl ester ⇌ Pimelyl-[acyl-carrier protein] methyl ester + NADP(+) | intracellular | 1.3.1.10 | Phep_1138 | -
malonyl-[acyl-carrier protein]-methyl-ester:malonyl-[acyl-carrier protein] C-acyltransferase | CO(2) + holo-[acyl-carrier protein] + 3-Ketoglutaryl-[acp] methyl ester ⇌ carboxyacetyl-[acyl-carrier protein] + Malonyl-[acp] methyl ester | intracellular | 2.3.1.179, 2.3.1.41 | Phep_4193 | -

Genes: Phep_0032, Phep_2168, Phep_1910, MetaCyc_GHL9_1931_MONOMER, Phep_2566, MetaCyc_GHL9_2590_MONOMER, Phep_1911, MetaCyc_GHL9_1932_MONOMER, MetaCyc_GHL9_3357_MONOMER, Phep_0695, Phep_2313, Phep_2740, Phep_4015, Phep_4049, Phep_1641, Phep_1138, Phep_4193